Path2Models BMID000000142599: Fluorobenzoate degradation
Organism: Gluconacetobacter diazotrophicus (strain ATCC 49037 / DSM 5601 / PAl5)
2 reactions and 2 genes.
The model assigns no subsystems; reactions are grouped by the KEGG pathway of their KEGG reaction, so a group may be only a fragment of its pathway. Arrows are two-way because the pipeline did not curate directions.

1. 4-fluoromuconolactone lactonohydrolase (MNXR60665_i), EC 3.1.1.45
   H2O + 4-Fluoromuconolactone ⇌ 2 H(+) + maleylacetate + fluoride  (intracellular)
   Genes: GDIA_RS01410 or GDIA_RS15580
   KEGG R08121

2. 5-fluoromuconolactone lactonohydrolase (MNXR60664_i), EC 3.1.1.45
   H2O + 5-Fluoromuconolactone ⇌ 2 H(+) + maleylacetate + fluoride  (intracellular)
   Genes: GDIA_RS01410 or GDIA_RS15580
   KEGG R08120